Glutamate metabolism in Achromobacter xylosoxidans
Subsystem of Achromobacter xylosoxidans GCA_016027035.1 (cristalzucsd/Achromobacter_xylosoxidans), a genome-scale metabolic model of Achromobacter xylosoxidans. It holds 6 reactions and 12 genes.
The model file names no subsystems; reactions are grouped by the subsystem or pathway that their identifiers have in BiGG, VMH, KEGG or MetaCyc, so a group may be only a fragment of its pathway.

reaction | equation | compartment | EC | gene rule | PMID
Glutaminase | H2O + L-Glutamine -> Ammonium + L-Glutamate | periplasm | 6.3.5.2, 4.3.3.6, 6.3.5.5, 1.4.7.1, 6.3.5.4, 3.5.1.2, 6.3.4.2, 1.4.1.13, 3.5.1.38 | (G_QPR95819__46__1 and G_QPR95818__46__1) or G_QPR94309__46__1 or G_QPR94614__46__1 or G_QPR92831__46__1 or G_QPR97307__46__1 or G_QPR97306__46__1 or G_QPR96811__46__1 | -
Glutaminase | L-Glutamine + H2O -> Ammonium + L-Glutamate | cytoplasm | 6.3.5.2, 4.3.3.6, 6.3.5.5, 1.4.7.1, 6.3.5.4, 3.5.1.2, 6.3.4.2, 1.4.1.13, 3.5.1.38 | (G_QPR95819__46__1 and G_QPR95818__46__1) or G_QPR94309__46__1 or G_QPR94614__46__1 or G_QPR92831__46__1 or G_QPR97307__46__1 or G_QPR97306__46__1 or G_QPR96811__46__1 | -
Glutamate Decarboxylase | H+ + L-Glutamate -> 4-Aminobutanoate + CO2 | cytoplasm | 4.1.1.15 | G_QPR94503__46__1 | -
Glutamate dehydrogenase (NADP) | NADP+ + L-Glutamate + H2O <-> 2-Oxoglutarate + H+ + Ammonium + NADPH | cytoplasm | 1.4.1.13, 1.4.1.3, 1.4.1.4 | G_QPR96304__46__1 or G_QPR93679__46__1 or (G_QPR95819__46__1 and G_QPR95818__46__1) | -
Glutamate synthase (NADPH) | 2-Oxoglutarate + H+ + L-Glutamine + NADPH -> NADP+ + 2 L-Glutamate | cytoplasm | 1.4.1.13 | G_QPR95819__46__1 and G_QPR95818__46__1 | -
Glutamine synthetase | Ammonium + ATP + L-Glutamate -> H+ + ADP + Phosphate + L-Glutamine | cytoplasm | 6.3.1.2 | G_QPR93518__46__1 | -